Pathway: Histidine metabolism - Francisella philomiragia subsp. philomiragia ATCC 25017
KEGG pathway fph00340
Organism: Francisella philomiragia subsp. philomiragia ATCC 25017 (Prokaryotes > Bacteria > other Gammaproteobacteria > Francisella)
The steps and any description are KEGG's general ones. This genome's genes are matched to them by orthology.
Class: Metabolism > Amino acid metabolism

[Histidine biosynthesis, PRPP => histidine (module M00026, complete in this genome)]
1. 5-Phospho-alpha-D-ribose 1-diphosphate <=> 1-(5-Phospho-D-ribosyl)-ATP. 1-(5-Phospho-D-ribosyl)-ATP + Diphosphate <=> ATP + 5-Phospho-alpha-D-ribose 1-diphosphate (R01071, EC 2.4.2.17). Catalysed by ATP phosphoribosyltransferase: Fphi_0069.
2. 1-(5-Phospho-D-ribosyl)-ATP => Phosphoribosyl-AMP. 1-(5-Phospho-D-ribosyl)-ATP + H2O <=> Phosphoribosyl-AMP + Diphosphate (R04035, EC 3.6.1.31). Catalysed by phosphoribosyl-AMP cyclohydrolase / phosphoribosyl-ATP pyrophosphohydrolase: Fphi_0062.
3. Phosphoribosyl-AMP => 5-(5-Phospho-D-ribosylaminoformimino)-1-(5-phosphoribosyl)-imidazole-4-carboxamide. Phosphoribosyl-AMP + H2O <=> 5-(5-Phospho-D-ribosylaminoformimino)-1-(5-phosphoribosyl)-imidazole-4-carboxamide (R04037, EC 3.5.4.19). Catalysed by phosphoribosyl-AMP cyclohydrolase / phosphoribosyl-ATP pyrophosphohydrolase: Fphi_0062.
4. 5-(5-Phospho-D-ribosylaminoformimino)-1-(5-phosphoribosyl)-imidazole-4-carboxamide <=> N-(5'-Phospho-D-1'-ribulosylformimino)-5-amino-1-(5''-phospho-D-ribosyl)-4-imidazolecarboxamide (R04640, EC 5.3.1.16). Catalysed by phosphoribosylformimino-5-aminoimidazole carboxamide ribotide isomerase: Fphi_0064.
5. N-(5'-Phospho-D-1'-ribulosylformimino)-5-amino-1-(5''-phospho-D-ribosyl)-4-imidazolecarboxamide => D-erythro-1-(Imidazol-4-yl)glycerol 3-phosphate. N-(5'-Phospho-D-1'-ribulosylformimino)-5-amino-1-(5''-phospho-D-ribosyl)-4-imidazolecarboxamide + L-Glutamine <=> D-erythro-1-(Imidazol-4-yl)glycerol 3-phosphate + 1-(5'-Phosphoribosyl)-5-amino-4-imidazolecarboxamide + L-Glutamate (R04558, EC 4.3.2.10). Catalysed by imidazole glycerol-phosphate synthase subunit HisF: Fphi_0063; imidazole glycerol-phosphate synthase subunit HisH: Fphi_0065.
6. D-erythro-1-(Imidazol-4-yl)glycerol 3-phosphate => 3-(Imidazol-4-yl)-2-oxopropyl phosphate. D-erythro-1-(Imidazol-4-yl)glycerol 3-phosphate <=> 3-(Imidazol-4-yl)-2-oxopropyl phosphate + H2O (R03457, EC 4.2.1.19). Catalysed by imidazoleglycerol-phosphate dehydratase / histidinol-phosphatase: Fphi_0066.
7. 3-(Imidazol-4-yl)-2-oxopropyl phosphate <=> L-Histidinol phosphate. L-Histidinol phosphate + 2-Oxoglutarate <=> 3-(Imidazol-4-yl)-2-oxopropyl phosphate + L-Glutamate (R03243, EC 2.6.1.9). Catalysed by histidinol-phosphate aminotransferase: Fphi_0067.
8. L-Histidinol phosphate => L-Histidinol. L-Histidinol phosphate + H2O <=> L-Histidinol + Orthophosphate (R03013, EC 3.1.3.15). Catalysed by imidazoleglycerol-phosphate dehydratase / histidinol-phosphatase: Fphi_0066.
9. L-Histidinol => L-Histidinal. L-Histidinol + NAD+ <=> L-Histidinal + NADH + H+ (R03012, EC 1.1.1.23). Catalysed by histidinol dehydrogenase: Fphi_0068.
10. L-Histidinal => L-Histidine. L-Histidinal + H2O + NAD+ <=> L-Histidine + NADH + H+ (R01163, EC 1.1.1.23). Catalysed by histidinol dehydrogenase: Fphi_0068.

[Modules complete in this genome]
Histidine biosynthesis, PRPP => histidine (M00026)
